One subsystem of KBase model GCF_000027225.1, a genome-scale metabolic model of Xenorhabdus bovienii SS-2004: 5 reactions and 4 genes.
The model file names no subsystems; reactions are grouped by the subsystem or pathway that their identifiers have in BiGG, VMH, KEGG or MetaCyc, so a group may be only a fragment of its pathway.

- Glucose-1-phosphate + TTP <=> PPi + dTDPglucose in the cytosol. dTTP:alpha-D-glucose-1-phosphate thymidylyltransferase (EC 2.7.7.24), encoded by XBJ1_RS17800.
- dTDPglucose => H2O + dTDP-4-oxo-6-deoxy-D-glucose in the cytosol. dTDPglucose 4,6-hydro-lyase (EC 4.2.1.46), encoded by XBJ1_RS08375 and XBJ1_RS17805.
- dTDP-4-oxo-6-deoxy-D-glucose => dTDP-4-oxo-L-rhamnose in the cytosol. dTDP-4-dehydro-6-deoxy-D-glucose 3,5-epimerase (EC 5.1.3.13), no gene assigned.
- NADPH + H+ + dTDP-4-oxo-L-rhamnose => NADP + dTDP-rhamnose in the cytosol. dTDP-6-deoxy-L-mannose:NADP+ 4-oxidoreductase (EC 1.1.1.133), no gene assigned.
- H2O + Inositol 3-phosphate => Phosphate + L-Inositol in the cytosol. 1D-myo-Inositol 3-phosphate phosphohydrolase (EC 3.1.3.25), encoded by XBJ1_RS12820.

Subsystem: Streptomycin biosynthesis